Alternate Carbon and Nitrogen source, Dipeptide Metabolism in an organism or community that the file does not name
Subsystem of 709 (emmaatlls/git_repository_emma), a genome-scale metabolic model of an organism or community that the file does not name. It holds 14 reactions and 1 gene.
The model file names no subsystems; reactions are grouped by the subsystem or pathway that their identifiers have in BiGG, VMH, KEGG or MetaCyc, so a group may be only a fragment of its pathway.

1. 1 Pyrroline 2 carboxylate cyclation
   5-Amino-2-oxopentanoate <=> 1-Pyrroline-2-carboxylate + H2O + H+  (cytosol)
   Genes: none (spontaneous)

2. Aminopeptidase  Ala His
   L alaninylhistidine + H2O => L-Alanine + L-Histidine  (cytosol)
   Genes: BFONLB_06502

3. Aminopeptidase  Ala Leu
   L alaninylleucine + H2O => L-Alanine + L-Leucine  (cytosol)
   Genes: BFONLB_06502

4. Hydrolysis of Leucylleucine in the small intestine for cellular uptake, EC 3.4.13
   H2O + Leucylleucine <=> 2 L-Leucine  (cytosol)
   Genes: BFONLB_06502

5. Aminopeptidase  Ala Thr
   L alaninylthreonine + H2O => L-Alanine + L-Threonine  (cytosol)
   Genes: BFONLB_06502

6. Aminopeptidase  Ala Trp
   L alaninyltryptophan + H2O => L-Alanine + L-Tryptophan  (cytosol)
   Genes: BFONLB_06502

7. Aminopeptidase  Gly Gln
   L glycinylglutamine + H2O => L-Glutamine + Glycine  (cytosol)
   Genes: BFONLB_06502

8. Aminopeptidase  Gly Glu
   L glycinylglutamate + H2O => L-Glutamate + Glycine  (cytosol)
   Genes: BFONLB_06502

9. Aminopeptidase  Gly Met
   L Glycinylmethionine + H2O => Glycine + L-Methionine  (cytosol)
   Genes: BFONLB_06502

10. Aminopeptidase  Gly Ser
   L glycinylserine + H2O => Glycine + L-Serine  (cytosol)
   Genes: BFONLB_06502

11. Aminopeptidase  His Gly
   H2O + L histidinylglycine => Glycine + L-Histidine  (cytosol)
   Genes: BFONLB_06502

12. Aminopeptidase  His His
   H2O + L histidinylhistidine => 2 L-Histidine  (cytosol)
   Genes: BFONLB_06502

13. Hydrolysis of glycylycine for uptake
   Glycylglycine + H2O => 2 Glycine  (cytosol)
   Genes: BFONLB_06502

14. Hydrolysis of glycylphenylalanine, EC 3.4.11.2
   Glycylphenylalanine + H2O => Glycine + L-Phenylalanine  (cytosol)
   Genes: BFONLB_06502